471189.9 (emmamglass/ProbioticsAndWomensHealth): One carbon pool by folate
Organism: Gordonibacter pamelaeae
10 reactions and 11 genes.
The model file names no subsystems; reactions are grouped by the subsystem or pathway that their identifiers have in BiGG, VMH, KEGG or MetaCyc, so a group may be only a fragment of its pathway.
Gene identifiers with a prefix, such as gpa:GPA_12170, appear to be sequence matches in KEGG and can belong to other species.

- 5-Formyltetrahydrofolate + ATP => ADP + Phosphate + 5-10-Methenyltetrahydrofolate in the cytosol. 5-Formyltetrahydrofolate Cyclo-Ligase (EC 6.3.3.2), encoded by gpa:GPA_12170.
- Tetrahydrofolate + N-Formyl-GAR + 2 H+ <=> 5-10-Methenyltetrahydrofolate + GAR + H2O in the cytosol. N2-Formyl-N1-(5-phospho-D-ribosyl)glycinamide formyltransferase (EC 2.1.2.2), encoded by gpa:GPA_20380.
- 5-Formiminotetrahydrofolate + 2 H+ <=> NH3 + 5-10-Methenyltetrahydrofolate in the cytosol. 5-Formiminotetrahydrofolate ammonia-lyase (cyclizing) (EC 4.3.1.4), encoded by ttr:Tter_0694.
- H+ + 10-Formyltetrahydrofolate <=> H2O + 5-10-Methenyltetrahydrofolate in the cytosol. Methenyltetrahydrofolate Cyclohydrolase (EC 3.5.4.9), encoded by gpa:GPA_15570.
- NADPH + 5-10-Methenyltetrahydrofolate <=> NADP + 5-10-Methylenetetrahydrofolate in the cytosol. Methylenetetrahydrofolate Dehydrogenase (Nadp+) (EC 1.5.1.5), encoded by gpa:GPA_15570.
- 5-10-Methylenetetrahydrofolate + NADH + H+ <=> 5-Methyltetrahydrofolate + NAD in the cytosol. 5-Methyltetrahydrofolate:Nad+ Oxidoreductase (EC 1.5.1.20), encoded by gpa:GPA_07170 or bbar:RHAL1_02630.
- NADPH + H+ + 5-10-Methylenetetrahydrofolate <=> NADP + 5-Methyltetrahydrofolate in the cytosol. 5,10-methylenetetrahydrofolate reductase (FADH)-(NADP) (EC 1.5.1.20), encoded by gpa:GPA_07170 or bbar:RHAL1_02630.
- L-Glutamate + 5-Formyltetrahydrofolate => N-Formyl-L-glutamate + H+ + Tetrahydrofolate in the cytosol. 5-Formyltetrahydrofolate:L-glutamate N-formiminotransferase (EC 2.1.2.5), encoded by ttr:Tter_0694.
- L-Methionyl-tRNA + 10-Formyltetrahydrofolate <=> N-Formylmethionyl-tRNA + H+ + Tetrahydrofolate in the cytosol. 10-Formyltetrahydrofolate:L-methionyl-tRNA N-formyltransferase (EC 2.1.2.9), encoded by srg:XF24_00311 or ele:Elen_1712 or eat:EAT1b_2867 or tmr:Tmar_0918.
- ATP + Formate + Tetrahydrofolate <=> ADP + Phosphate + 10-Formyltetrahydrofolate in the cytosol. Formate--Tetrahydrofolate Ligase (EC 6.3.4.3), encoded by aeq:AEQU_1614.

Genes: gpa:GPA_20380, gpa:GPA_12170, srg:XF24_00311, ele:Elen_1712, eat:EAT1b_2867, tmr:Tmar_0918, gpa:GPA_07170, bbar:RHAL1_02630, ttr:Tter_0694, aeq:AEQU_1614, gpa:GPA_15570